Aminobenzoate degradation in Carboxydothermus hydrogenoformans (strain Z-2901 / DSM 6008)
Subsystem of Path2Models BMID000000141550, a genome-scale metabolic model of Carboxydothermus hydrogenoformans (strain Z-2901 / DSM 6008). It holds 7 reactions and 4 genes.
The model assigns no subsystems; reactions are grouped by the KEGG pathway of their KEGG reaction, so a group may be only a fragment of its pathway. Arrows are two-way because the pipeline did not curate directions.

1. (S)-3-Hydroxybutanoyl-CoA hydro-lyase (MNXR1863_i), EC 4.2.1.-, 4.2.1.116, 4.2.1.17, 4.2.1.55
   H2O + crotonoyl-CoA(4-) ⇌ (S)-3-hydroxybutanoyl-CoA(4-)  (intracellular)
   Genes: CHY_1293 or CHY_1601 or MetaCyc_GJCN_1735_MONOMER or MetaCyc_GJCN_2253_MONOMER

2. R07833 (MNXR60528_i), EC 2.3.1.-
   CoA + 3-hydroxy-5- oxohexanoyl-CoA ⇌ acetyl-CoA(4-) + (S)-3-hydroxybutanoyl-CoA(4-)  (intracellular)

3. 3-hydroxy-5-oxohexanoyl-CoA:acetate CoA-transferase (MNXR60527_i), EC 2.8.3.-, 2.8.3.8
   acetate + 3-hydroxy-5- oxohexanoyl-CoA ⇌ acetyl-CoA(4-) + 3-hydroxy-5-oxohexanoate  (intracellular)

4. R07831 (MNXR60526_i), EC 3.7.1.-
   H2O + Dihydrophloroglucinol ⇌ H(+) + 3-hydroxy-5-oxohexanoate  (intracellular)

5. Gallate carboxy-lyase (MNXR7057_i), EC 4.1.1.59
   H(+) + gallate ⇌ CO(2) + pyrogallol  (intracellular)

6. 1,2,3,5-Tetrahydroxybenzene:1,2,3-trihydroxybenzene hydroxytransferase (MNXR7438_i), EC 1.97.1.2
   pyrogallol + 1,2,3,5-tetrahydroxybenzene ⇌ phloroglucinol + 1,2,3,5-tetrahydroxybenzene  (intracellular)

7. dihydrophloroglucinol:NADP+ oxidoreductase (MNXR56606_i), EC 1.3.1.57
   H(+) + phloroglucinol + NADPH ⇌ Dihydrophloroglucinol + NADP(+)  (intracellular)